Folate metabolism in Staphylococcus epidermidis VCU144
Subsystem of AGORA2 Staphylococcus epidermidis VCU144, a genome-scale metabolic model of Staphylococcus epidermidis VCU144, version 2.01. It holds 29 reactions and 28 genes.

1. 4-amino-4-deoxychorismate synthase (ADCS), EC 2.6.1.85
   chorismate + L-glutamine => 4-amino-4-deoxychorismate + L-glutamate  (cytosol)
   Genes: 904347.3.2249_22.peg or 904347.3.2250_21.peg

2. 4-aminobenzoate synthase (ADCL), EC 4.1.3.38
   4-amino-4-deoxychorismate => 4-Aminobenzoate + H+ + Pyruvate  (cytosol)
   Genes: 904347.3.2248.peg

3. dihydropteroate synthase (DHPS), EC 2.5.1.15
   2-Amino-4-hydroxy-6-hydroxymethyl-7,8-dihydropteridine + 4-Aminobenzoate => Dihydropteroate + H2O  (cytosol)
   Genes: (WP_002468608.1 or SEVCU144_RS01340) or aroA

4. dihydrofolate synthase (DHFS), EC 6.3.2.12
   ATP + Dihydropteroate + L-glutamate => ADP + 7,8-Dihydrofolate + H+ + phosphate  (cytosol)
   Genes: 904347.3.1877_11_19.peg

5. dihydrofolate reductase (DHFOR2), EC 1.5.1.3
   7,8-Dihydrofolate + NADP+ <=> Folate + NADPH  (cytosol)
   Genes: SEVCU144_RS09930

6. Dihydrofolate Reductase (DHFR), EC 1.5.1.3
   7,8-Dihydrofolate + H+ + NADPH <=> NADP+ + 5,6,7,8-Tetrahydrofolate  (cytosol)
   Genes: 904347.3.241_12.peg

7. 5-Formyltetrahydrofolate:L-glutamate N-formiminotransferase (5MTHFGLUNFT)
   5-formyltetrahydrofolate(2-) + L-glutamate <=> H+ + N-Formyl-L-glutamate + 5,6,7,8-Tetrahydrofolate  (cytosol)
   Genes: fmt or SEVCU144_RS08485

8. TetrahydrofolateL-glutamate gamma-ligase (ADP-forming) (FPGS_tm), EC 6.3.2.17
   ATP + L-glutamate + 5,6,7,8-Tetrahydrofolate => ADP + H+ + phosphate + Tetrahydrofolyl-[Glu](2)  (cytosol)
   Genes: 904347.3.1877_11_19.peg

9. Formate-Tetrahydrofolate Ligase (FTHFL), EC 6.3.2.17
   ATP + Formate + 5,6,7,8-Tetrahydrofolate => 10-Formyltetrahydrofolate + ADP + phosphate  (cytosol)
   Genes: SEVCU144_RS06725 or WP_001832711.1

10. Folylpolyglutamate Synthetase (10Fthf) (FPGS7), EC 6.3.2.17
   10-Formyltetrahydrofolate + ATP + 4 L-glutamate => 10-formyltetrahydrofolate-[Glu](5) + ADP + 3 H2O + H+ + phosphate  (cytosol)
   Genes: SEVCU144_RS02220 and SEVCU144_RS02220

11. Methenyltetrahydrofolate Cyclohydrolase (MTHFC), EC 3.5.4.9
   H2O + 5,10-Methenyltetrahydrofolate <=> 10-Formyltetrahydrofolate + H+  (cytosol)
   Genes: (SEVCU144_RS06725 or WP_001832711.1) or (SEVCU144_RS10825 and SEVCU144_RS10825)

12. Glutamate formiminotransferase (EC 2.1.2.5) @ Glutamate formyltransferase (GLUFORT)
   5-Formiminotetrahydrofolate + L-glutamate <=> N-Formimidoyl-L-glutamate + H+ + 5,6,7,8-Tetrahydrofolate  (cytosol)
   Genes: SEVCU144_RS08485 or fmt

13. Glycine Cleavage System (GLYCL), EC 2.1.2.10
   Glycine + NAD+ + 5,6,7,8-Tetrahydrofolate => CO2 + 5,10-Methylenetetrahydrofolate + NADH + Ammonium  (cytosol)
   Genes: SEVCU144_RS10870 or purN

14. methylenetetrahydrofolate reductase NADPH2 (METFR), EC 1.5.1.20
   5-Methyltetrahydrofolate + NADP+ <=> 2 H+ + 5,10-Methylenetetrahydrofolate + NADPH  (cytosol)
   Genes: SEVCU144_RS01100

15. Methylenetetrahydrofolate Dehydrogenase (NADP) (MTHFD), EC 1.5.1.5
   5,10-Methylenetetrahydrofolate + NADP+ <=> 5,10-Methenyltetrahydrofolate + NADPH  (cytosol)
   Genes: SEVCU144_RS10825 and SEVCU144_RS10825

16. aminomethyltransferase (FOMETR)
   5-formyltetrahydrofolate(2-) + H+ <=> H2O + 5,10-Methenyltetrahydrofolate  (cytosol)
   Genes: purN or SEVCU144_RS10870

17. rxn03005 (THFHL)
   N2-Formyl-N1-(5-phospho-D-ribosyl)glycinamide + 2 H+ + 5,6,7,8-Tetrahydrofolate <=> N1-(5-Phospho-D-ribosyl)glycinamide + H2O + 5,10-Methenyltetrahydrofolate  (cytosol)
   Genes: SEVCU144_RS10870 or purN

18. dihydropteroate synthase (FOLD3), EC 2.5.1.15
   2-Amino-4-hydroxy-6-hydroxymethyl-7,8-dihydropteridine diphosphate + 4-Aminobenzoate => Dihydropteroate + Diphosphate  (cytosol)
   Genes: 904347.3.2049.peg

19. alkaline phosphatase (Dihydroneopterin) (AKP1), EC 3.1.3.1
   7,8-dihydroneopterin 3-triphosphate(4-) + 3 H2O => Dihydroneopterin + 2 H+ + 3 phosphate  (cytosol)
   Genes: uptA or EQW00_RS01715 or SEVCU144_RS08965

20. dihydroneopterin aldolase (DHNPA), EC 4.1.2.25
   Dihydroneopterin => 2-Amino-4-hydroxy-6-hydroxymethyl-7,8-dihydropteridine + glycolaldehyde  (cytosol)
   Genes: 904347.3.2048_7.peg

21. 2-amino-4-hydroxy-6-hydroxymethyldihydropteridine diphosphokinase (HPPK), EC 2.7.6.3
   2-Amino-4-hydroxy-6-hydroxymethyl-7,8-dihydropteridine + ATP => 2-Amino-4-hydroxy-6-hydroxymethyl-7,8-dihydropteridine diphosphate + AMP + H+  (cytosol)
   Genes: 904347.3.2047.peg

22. Meso-diaminopimelate D-dehydrogenase (DAPMDH), EC 1.4.1.16
   meso-2,6-Diaminoheptanedioate + H2O + NADP+ <=> H+ + L-2-Amino-6-oxopimelate + NADPH + Ammonium  (cytosol)
   Genes: 904347.3.742.peg

23. Dihydroneopterin triphosphate pyrophosphatase (DNTPPA), EC 3.6.1.-
   7,8-dihydroneopterin 3-triphosphate(4-) + H2O => Dihydroneopterin monophosphate + H+ + Diphosphate  (cytosol)

24. Dihydroneopterin monophosphate dephosphorylase (DNMPPA), EC 3.6.1.-
   Dihydroneopterin monophosphate + H2O => Dihydroneopterin + phosphate  (cytosol)

25. 5-Formethyltetrahydrofolate Cyclo-Ligase (FTHFCL), EC 6.3.3.2
   5-formyltetrahydrofolate(2-) + ATP => ADP + 5,10-Methenyltetrahydrofolate + phosphate  (cytosol)
   Genes: EQW00_RS06500 or SEVCU144_RS03605

26. GTP 7, 8-8, 9-Dihydrolase (r0120), EC 3.5.4.16
   GTP + H2O => Formamidopyrimidine nucleoside triphosphate  (cytosol)
   Genes: SEVCU144_RS07930

27. Formamidopyrimidine Nucleoside Triphosphate 7, 8-8, 9-Dihydrolase (r0775), EC 3.5.4.16
   Formamidopyrimidine nucleoside triphosphate + H2O => 2,5-Diaminopyrimidine nucleoside triphosphate + Formate + H+  (cytosol)
   Genes: SEVCU144_RS07930

28. GTP 7, 8-8, 9-Dihydrolase (r0777), EC 3.5.4.16
   2,5-Diaminopyrimidine nucleoside triphosphate => 2,5-Diamino-6-(5-triphosphoryl-3,4-trihydroxy-2-oxopentyl)- amino-4-oxopyrimidine  (cytosol)
   Genes: SEVCU144_RS07930

29. 2-Amino-4-Hydroxy-6- (Erythro-1, 2, 3-Trihydroxypropyl) Dihydropteridine Triphosphate 7, 8-8, 9-Dihydrolase (r0708), EC 3.5.4.16
   7,8-dihydroneopterin 3-triphosphate(4-) + H2O => 2,5-Diamino-6-(5-triphosphoryl-3,4-trihydroxy-2-oxopentyl)- amino-4-oxopyrimidine  (cytosol)
   Genes: SEVCU144_RS07930